Glycerophospholipid metabolism in Erysipelothrix rhusiopathiae SY1027
Subsystem of Erysipelothrix_rhusiopathiae_SY1027_SEED_model (LuisSoares/MMinte), a genome-scale metabolic model of Erysipelothrix rhusiopathiae SY1027. It holds 8 reactions and 12 genes.
The model file names no subsystems; reactions are grouped by the subsystem or pathway that their identifiers have in BiGG, VMH, KEGG or MetaCyc, so a group may be only a fragment of its pathway.

reaction | equation | compartment | EC | gene rule | PMID
rxn00758_c0: sn-Glycero-3-phosphocholine glycerophosphohydrolase | H2O + Glycerophosphocholine => H+ + Glycerol-3-phosphate + Choline | cytosol_0 | 3.1.4.2, 3.1.4.46 | (fig|1313290.3.peg.1564 or fig|1313290.3.peg.1565) or RefSeq.1313290.3.CP005079.CDS.1505998.1506447.rev | -
rxn00612_c0: sn-Glycerol-3-phosphate:NADP+ 2-oxidoreductase | NADP + Glycerol-3-phosphate <=> NADPH + H+ + Glycerone-phosphate | cytosol_0 | 1.1.1.94 | fig|1313290.3.peg.520 or fig|1313290.3.peg.520 | -
rxn00611_c0: sn-Glycerol-3-phosphate:NAD+ 2-oxidoreductase | NAD + Glycerol-3-phosphate <=> NADH + H+ + Glycerone-phosphate | cytosol_0 | 1.1.1.8, 1.1.1.94 | fig|1313290.3.peg.520 or fig|1313290.3.peg.520 | -
rxn01073_c0: sn-Glycero-3-phosphoethanolamine glycerophosphohydrolase | H2O + Glycerophosphoethanolamine <=> H+ + Glycerol-3-phosphate + Aminoethanol | cytosol_0 | 3.1.4.2, 3.1.4.46 | (fig|1313290.3.peg.1564 or fig|1313290.3.peg.1565) or RefSeq.1313290.3.CP005079.CDS.1505998.1506447.rev | -
rxn00621_c0: CTP:sn-glycerol-3-phosphate cytidylyltransferase | CTP + Glycerol-3-phosphate <=> PPi + CDPglycerol | cytosol_0 | 2.7.7.39 | RefSeq.1313290.3.CP005079.CDS.1042185.1042577.rev or fig|1313290.3.peg.1100 | -
rxn00539_c0: ethanolamine ammonia lyase acetaldehyde forming | Aminoethanol <=> NH3 + Acetaldehyde | cytosol_0 | 4.3.1.7 | RefSeq.1313290.3.CP005079.CDS.499217.500521.rev or fig|1313290.3.peg.503 | -
rxn00751_c0: ATP:choline phosphotransferase | ATP + Choline <=> ADP + H+ + Phosphocholine | cytosol_0 | 2.7.1.32 | fig|1313290.3.peg.1191 or RefSeq.1313290.3.CP005079.CDS.1132920.1133867.rev | -
rxn01479_c0: CTP:ethanolamine-phosphate cytidylyltransferase | CTP + Phosphoethanolamine <=> PPi + CDPethanolamine | cytosol_0 | 2.7.7.14 | fig|1313290.3.peg.499 or RefSeq.1313290.3.CP005079.CDS.496931.497908.rev | -